AGORA2 Escherichia coli Jurua 18 11: Starch and sucrose metabolism
Organism: Escherichia coli Jurua 18 11
27 reactions and 34 genes.

1. 1,4-beta-D-Glucan glucohydrolase, EC 3.2.1.21
   cellobiose + H2O => 2 D-glucose  (cytosol)
   Genes: WP_000871517.1
   MetaNetX MNXR6106

2. beta-glucosidase (methyl-alpha-D-glucoside), EC 3.2.1.21
   H2O + alpha-Methyl-D-glucoside <=> D-glucose + methanol  (cytosol)
   Genes: WP_000871517.1
   MetaNetX MNXR94312

3. beta-glucosidase, EC 3.2.1.21
   H2O + beta-Methylglucoside <=> D-glucose + methanol  (cytosol)
   Genes: WP_000871517.1
   MetaNetX MNXR94313

4. Maltose phosphorylase, EC 2.4.1.8
   Maltose + phosphate <=> beta D-Glucose 1-phosphate + D-glucose  (cytosol)
   Genes: ECJURUA1811_RS07500 and ECJURUA1811_RS07500
   MetaNetX MNXR93724

5. alpha,alpha-Trehalose:orthophosphate beta-D-glucosyltransferase, EC 2.4.1.64
   phosphate + Trehalose <=> beta D-Glucose 1-phosphate + D-glucose  (cytosol)
   Genes: ECJURUA1811_RS07500 and ECJURUA1811_RS07500
   MetaNetX MNXR93767

6. Sucrose:sucrose 1F-beta-D-fructosyltransferase
   2 Sucrose <=> 1F-beta-D-Fructosylsucrose + D-glucose  (cytosol)
   Genes: WP_001297200.1 or ECJURUA1811_RS05580

7. beta-glucoside kinase, cellobiose kinase
   ATP + cellobiose => 6-Phospho-beta-D-glucosyl-(1,4)-D-glucose + ADP + H+  (cytosol)
   Genes: WP_001116566.1 or ECJURUA1811_RS06485
   MetaNetX MNXR26477

8. glycogen synthase (ADPGlc), EC 2.4.1.21
   ADP alpha-D-glucoside(2-) => ADP + Glycogen + H+  (cytosol)
   Genes: ECJURUA1811_RS18640
   MetaNetX MNXR80378

9. glycogen phosphorylase
   Glycogen + phosphate => D-Glucose 1-phosphate  (cytosol)
   Genes: (ECJURUA1811_RS18570 or WP_000081909.1) or (ECJURUA1811_RS18635 or WP_000993449.1)
   MetaNetX MNXR93939

10. 3 phospho D glyceroyl phosphate alpha D glucose 1 phosphate 6 phosphotransferase
   3-Phospho-D-glyceroyl phosphate + D-Glucose 1-phosphate => 3-Phospho-D-glycerate + Alpha-D-Glucose 1,6-bisphosphate  (cytosol)
   Genes: ECJURUA1811_RS22025

11. D Glucose 1 phosphate D glucose 1 phosphate 6 phosphotransferase irreversible
   2 D-Glucose 1-phosphate + H+ => Alpha-D-Glucose 1,6-bisphosphate + D-glucose  (cytosol)
   Genes: WP_001296796.1

12. Maltodextrin phosphorylase (maltopentaose), EC 2.4.1.1
   maltopentaose + phosphate <=> D-Glucose 1-phosphate + Maltotetraose  (cytosol)
   Genes: WP_000081909.1 or ECJURUA1811_RS18570
   MetaNetX MNXR83380

13. Maltodextrin phosphorylase (maltohexaose), EC 2.4.1.1
   Maltohexaose + phosphate <=> D-Glucose 1-phosphate + maltopentaose  (cytosol)
   Genes: WP_000081909.1 or ECJURUA1811_RS18570
   MetaNetX MNXR39735

14. Maltodextrin phosphorylase (maltoheptaose), EC 2.4.1.1
   maltoheptaose + phosphate <=> D-Glucose 1-phosphate + Maltohexaose  (cytosol)
   Genes: WP_000081909.1 or ECJURUA1811_RS18570
   MetaNetX MNXR39736

15. Amylomaltase (maltohexaose), EC 2.4.1.25
   Maltose + Maltohexaose => D-glucose + maltoheptaose  (cytosol)
   Genes: ECJURUA1811_RS18565
   MetaNetX MNXR94166

16. Amylomaltase (maltopentaose), EC 2.4.1.25
   Maltose + maltopentaose => D-glucose + Maltohexaose  (cytosol)
   Genes: ECJURUA1811_RS18565
   MetaNetX MNXR94165

17. Amylomaltase (maltotetraose), EC 2.4.1.25
   Maltose + Maltotetraose => D-glucose + maltopentaose  (cytosol)
   Genes: ECJURUA1811_RS18565
   MetaNetX MNXR94164

18. maltose-6-phosphate hydrolase, EC 3.2.1.122
   H2O + Maltose 6-phosphate => D-Glucose 6-phosphate + D-glucose  (cytosol)
   Genes: ECJURUA1811_RS20800
   MetaNetX MNXR93691

19. alpha,alpha-trehalose-phosphate synthase (UDP-forming), EC 2.4.1.15
   D-Glucose 6-phosphate + UDPglucose => H+ + alpha,alpha-Trehalose 6-phosphate + UDP  (cytosol)
   Genes: ECJURUA1811_RS10275
   MetaNetX MNXR69996

20. trehalose-6-phosphate hydrolase, EC 3.2.1.93
   H2O + alpha,alpha-Trehalose 6-phosphate => D-Glucose 6-phosphate + D-glucose  (cytosol)
   Genes: ECJURUA1811_RS23815
   MetaNetX MNXR93690

21. trehalose-phosphatase, EC 3.1.3.12
   H2O + alpha,alpha-Trehalose 6-phosphate => phosphate + Trehalose  (cytosol)
   Genes: WP_001295645.1 or ECJURUA1811_RS10280
   MetaNetX MNXR5121

22. maltose trehalose isomerase, EC 5.4.99.16
   Trehalose <=> Maltose  (cytosol)
   Genes: WP_000064242.1 or ECJURUA1811_RS15995
   MetaNetX MNXR3648

23. Amylomaltase (maltotriose), EC 2.4.1.25
   Maltose + maltotriose => D-glucose + Maltotetraose  (cytosol)
   Genes: ECJURUA1811_RS18565
   MetaNetX MNXR94163

24. Alpha-Glucosidase, EC 3.2.1.20
   H2O + Maltose => 2 D-glucose  (cytosol)
   Genes: (WP_000695453.1 or WP_000380841.1) or ECJURUA1811_RS02490 or ECJURUA1811_RS03990
   KEGG R00028; MetaNetX MNXR101350

25. maltose O-acetyltransferase, EC 2.3.1.79
   Acetyl-CoA + Maltose <=> Acetyl-maltose + CoA  (cytosol)
   Genes: WP_000102568.1 or ECJURUA1811_RS02775
   MetaNetX MNXR3392

26. Alpha, Alpha-Trehalase, EC 3.2.1.28
   H2O + Trehalose => 2 D-glucose  (cytosol)
   Genes: (WP_000934218.1 or WP_000841714.1 or ECJURUA1811_RS06860) or ECJURUA1811_RS19680 or (ECJURUA1811_RS08620 or WP_000945912.1)
   KEGG R06103; MetaNetX MNXR95163

27. UDPglucose Pyrophosphohydrolase, EC 3.6.1.45, 3.6.1.8, 3.6.1.9
   H2O + UDPglucose => D-Glucose 1-phosphate + 2 H+ + UMP  (cytosol)
   Genes: ECJURUA1811_RS02885
   KEGG R00287; MetaNetX MNXR105070